reduced_model_S9 (LewisLabUCSD/iCHO3K): TETRAHYDROBIOPTERIN METABOLISM
Organism: an organism or community that the file does not name
14 reactions and 6 genes.

1. 6,7-dihydropteridine reductase, EC 1.5.1.34
   H+ + NADH + 6,7-dihydrobiopterin → NAD+ + tetrahydrobiopterin  (cytosol)
   Genes: Qdpr

2. NADPH:6,7-dihydropteridine oxidoreductase Folate biosynthesis EC:1.5.1.34
   H+ + NADPH + 6,7-dihydrobiopterin ⇌ NADP+ + tetrahydrobiopterin  (cytosol)
   Genes: Qdpr

3. GTP cyclohydrolase I, EC 3.5.4.16
   h2o + gtp c10h12n5o14p3 → H+ + formate + 2-amino-4-hydroxy-6-(erythro-1,2,3-trihydroxypropyl)dihydropteridine triphosphate  (cytosol)
   Genes: Gch1

4. 6-pyruvoyltetrahydropterin synthase, EC 4.2.3.12
   2-amino-4-hydroxy-6-(erythro-1,2,3-trihydroxypropyl)dihydropteridine triphosphate → inorganic triphosphate + 6-pyruvoyl-5,6,7,8-tetrahydropterin  (cytosol)
   Genes: Pts

5. sepiapterin reductase, EC 1.1.1.153
   2 H+ + 2 NADPH + 6-pyruvoyl-5,6,7,8-tetrahydropterin → 2 NADP+ + tetrahydrobiopterin  (cytosol)
   Genes: Spr

6. 6-Lactoyl-5,6,7,8-tetrahydropterin:NADP+ 2-oxidoreductase, EC 1.1.1.153, 1.1.1.220
   H+ + NADPH + 6-pyruvoyl-5,6,7,8-tetrahydropterin → NADP+ + 6-lactoyl-5,6,7,8-tetrahydropterin  (cytosol)
   Genes: Spr

7. L-Tryptophan,tetrahydrobiopterin:oxygen oxidoreductase (5-hydroxylating) Tryptophan metabolism EC:1.14.16.4, EC 1.1.1.153
   H+ + NADPH + 6-lactoyl-5,6,7,8-tetrahydropterin → NADP+ + tetrahydrobiopterin  (cytosol)
   Genes: Spr

8. 2-Amino-4-hydroxy-6-(erythro-1,2,3-trihydroxypropyl) dihydropteridine triphosphate 7,8-8,9-dihydrolase Folate biosynthesis EC:3.5.4.16
   4 H+ + h2o + 2-amino-4-hydroxy-6-(erythro-1,2,3-trihydroxypropyl)dihydropteridine triphosphate ⇌ 2,5-diamino-6-(5-triphosphoryl-3,4-trihydroxy-2-oxopentyl)- amino-4-oxopyrimidine  (cytosol)
   Genes: Gch1

9. 2,5-diaminopyrimidine nucleoside triphosphate mutase EC:3.5.4.16
   2,5-diaminopyrimidine nucleoside triphosphate ⇌ 2,5-diamino-6-(5-triphosphoryl-3,4-trihydroxy-2-oxopentyl)- amino-4-oxopyrimidine  (cytosol)
   Genes: Gch1

10. GTP cyclohydrolase I, nuclear, EC 3.5.4.16
   h2o + gtp c10h12n5o14p3 → H+ + formate + 7,8-dihydroneopterin 3'-triphosphate(4-)  (nucleus)
   Genes: Gch1

11. 6-pyruvoyltetrahydropterin synthase, nuclear, EC 4.2.3.12
   7,8-dihydroneopterin 3'-triphosphate(4-) → triphosphate(4-) + 6-pyruvoyl-5,6,7,8-tetrahydropterin  (nucleus)
   Genes: Pts

12. sepiapterin reductase, nuclear, EC 1.1.1.153
   2 H+ + 2 nadph(-4) + 6-pyruvoyl-5,6,7,8-tetrahydropterin → 2 nadp(-3) + tetrahydrobiopterin  (nucleus)
   Genes: Spr

13. RE0830
   tetrahydrobiopterin-4a-carbinolamine ⇌ h2o + 7,8-dihydrobiopterin  (cytosol)
   Genes: Pcbd1 or Pcbd2

14. GTP 7,8-8,9-dihydrolase, EC 3.5.4.16
   4 H+ + h2o + gtp c10h12n5o14p3 → formamidopyrimidine nucleoside triphosphate  (cytosol)
   Genes: Gch1

Genes: Qdpr, Gch1, Pts, Pcbd1, Pcbd2, Spr